Pentose phosphate pathway in Escherichia coli DEC9A
Subsystem of AGORA2 Escherichia coli DEC9A, a genome-scale metabolic model of Escherichia coli DEC9A, version 2.01. It holds 30 reactions and 43 genes.

1. 5-dehydro-D-gluconate reductase (5DGLCNR), EC 1.1.1.69
   5-Dehydro-D-gluconate + H+ + NADPH <=> D-gluconate + NADP+  (cytosol)

2. Gluconate dehydratase (GLCND), EC 4.2.1.39
   D-gluconate => 2-Dehydro-3-deoxy-D-gluconate + H2O  (cytosol)
   Genes: WP_001273780.1

3. gluconokinase (GNK), EC 2.7.1.12
   ATP + D-gluconate => 6-Phospho-D-gluconate + ADP + H+  (cytosol)
   Genes: (BF03_RS05280 or WP_000108330.1) or (WP_000108330.1 or BF03_RS05280)

4. 6-phosphogluconate dehydratase (EDD), EC 4.2.1.12
   6-Phospho-D-gluconate => 2-Dehydro-3-deoxy-D-gluconate 6-phosphate + H2O  (cytosol)
   Genes: 868175.3.2265_2.peg

5. 2-dehydro-3-deoxy-phosphogluconate aldolase (EDA), EC 4.1.2.14
   2-Dehydro-3-deoxy-D-gluconate 6-phosphate => Glyceraldehyde 3-phosphate + Pyruvate  (cytosol)

6. 2-Deoxy-D-ribose-5-phosphate acetaldehyde-lyase (DRPAr), EC 4.1.2.4
   2-deoxy-D-ribose 5-phosphate(2-) <=> Acetaldehyde + Glyceraldehyde 3-phosphate  (cytosol)
   Genes: BF03_RS00075

7. Transaldolase (TALA), EC 2.2.1.2
   Glyceraldehyde 3-phosphate + Sedoheptulose 7-phosphate <=> D-Erythrose 4-phosphate + D-Fructose 6-phosphate  (cytosol)
   Genes: 868175.3.3122_41.peg or 868175.3.40_41.peg

8. Sedoheptulose 1,7-bisphosphate D-glyceraldehyde-3-phosphate-lyase (FBA3), EC 4.1.2.13
   Sedoheptulose 1,7-bisphosphate <=> Dihydroxyacetone phosphate + D-Erythrose 4-phosphate  (cytosol)
   Genes: (BF03_RS29630 or BF03_RS08365) or BF03_RS13135

9. Transketolase (TKT2), EC 2.2.1.1
   D-Erythrose 4-phosphate + D-xylulose 5-phosphate(2-) <=> D-Fructose 6-phosphate + Glyceraldehyde 3-phosphate  (cytosol)
   Genes: 868175.3.3123_42.peg or 868175.3.3691_42.peg

10. D-xylulose-5-phosphate:thiamin diphosphate glycolaldehydetransferase (TDPGAT)
   H+ + Thiamine diphosphate + D-xylulose 5-phosphate(2-) <=> alpha,beta-Dihydroxyethyl-ThDP + Glyceraldehyde 3-phosphate  (cytosol)
   Genes: WP_000006806.1

11. Transketolase (TKT1), EC 2.2.1.1
   alpha-D-Ribose 5-phosphate + D-xylulose 5-phosphate(2-) <=> Glyceraldehyde 3-phosphate + Sedoheptulose 7-phosphate  (cytosol)
   Genes: 868175.3.3123_42.peg or 868175.3.3691_42.peg

12. ATPSedoheptulose 7-phosphate 1-phosphotransferase (PFK_3), EC 2.7.1.11
   ATP + Sedoheptulose 7-phosphate => ADP + H+ + Sedoheptulose 1,7-bisphosphate  (cytosol)
   Genes: BF03_RS04690

13. Phosphogluconate Dehydrogenase (GND), EC 1.1.1.351, 1.1.1.44
   6-Phospho-D-gluconate + NADP+ => CO2 + NADPH + D-ribulose 5-phosphate(2-)  (cytosol)
   Genes: 868175.3.2541_18.peg

14. Ribulose 5-Phosphate 3-Epimerase (RPE), EC 5.1.3.1
   D-ribulose 5-phosphate(2-) <=> D-xylulose 5-phosphate(2-)  (cytosol)
   Genes: (BF03_RS05545 or WP_000816280.1) or (WP_001100797.1 or BF03_RS13400)

15. Ribose-5-Phosphate Isomerase (RPI), EC 5.3.1.6
   alpha-D-Ribose 5-phosphate <=> D-ribulose 5-phosphate(2-)  (cytosol)
   Genes: 868175.3.3665_39.peg or 868175.3.5079_40.peg

16. Deoxyribokinase (DRBK), EC 2.7.1.15
   ATP + 2-deoxy-D-ribose => 2-deoxy-D-ribose 5-phosphate(2-) + ADP + H+  (cytosol)
   Genes: BF03_RS04055 or WP_001300603.1 or WP_000350265.1 or WP_000621655.1 or BF03_RS07890

17. 2-Deoxy-D-Ribose 1-Phosphate 1, 5-Phosphomutase Ec:5.4.2.7 (r0570)
   2-Deoxy-D-ribose 1-phosphate <=> 2-deoxy-D-ribose 5-phosphate(2-)  (cytosol)
   Genes: (BF03_RS00065 or WP_000090578.1 or WP_000816471.1) or BF03_RS01400

18. glucose 6-phosphate dehydrogenase (G6PDH2)
   D-Glucose 6-phosphate + NADP+ => 6-phospho-D-glucono-1,5-lactone + H+ + NADPH  (cytosol)
   Genes: BF03_RS14665 or WP_000301727.1

19. 6-Phosphogluconolactonase (PGL), EC 3.1.1.31
   6-phospho-D-glucono-1,5-lactone + H2O => 6-Phospho-D-gluconate + H+  (cytosol)
   Genes: 868175.3.865_32.peg

20. Glucose dehydrogenase (ubiquinone-8 as acceptor), periplasmatic (GLCDepp)
   D-glucose [periplasm] + H2O [periplasm] + Ubiquinone-8 [cytosol] => D-gluconate [periplasm] + H+ [periplasm] + Ubiquinol-8 [cytosol]

21. beta-D-Glucose:quinone 1-oxoreductase (menaquinone) (GNOXmq)
   beta D-glucose + Menaquinone 8 <=> Gluconolactone + Menaquinol 8  (cytosol)
   Genes: 868175.3.160_17.peg

22. beta-D-Glucose:quinone 1-oxoreductase (ubiquinone), irreversible (GNOXuqi)
   beta D-glucose + Ubiquinone-8 => Gluconolactone + Ubiquinol-8  (cytosol)
   Genes: 868175.3.160_17.peg

23. ATP:Sedoheptulose 1-Phosphotransferase (HMR_9800), EC 2.7.1.3
   Sedoheptulose + ATP <=> Sedoheptulose 1-phosphate + ADP + H+  (cytosol)
   Genes: BF03_RS02675

24. L-idonate 5-dehydrogenase (IDOND), EC 1.1.1.264
   5-Dehydro-D-gluconate + H+ + NADH <=> L-Idonate + NAD+  (cytosol)

25. Phosphopentomutase (PPM), EC 5.4.2.-, 5.4.2.2, 5.4.2.7
   alpha-D-Ribose 1-phosphate <=> alpha-D-Ribose 5-phosphate  (cytosol)
   Genes: (BF03_RS00065 or WP_000816471.1 or WP_000090578.1) or (BF03_RS17360 or WP_000775799.1) or BF03_RS01400

26. Phosphoribosylpyrophosphate Synthetase (PRPPS), EC 2.7.6.1
   ATP + alpha-D-Ribose 5-phosphate <=> AMP + H+ + 5-Phospho-alpha-D-ribose 1-diphosphate  (cytosol)
   Genes: BF03_RS17885 or WP_001298109.1

27. Ribokinase (RBK), EC 2.7.1.15
   ATP + D-ribose => ADP + H+ + alpha-D-Ribose 5-phosphate  (cytosol)
   Genes: WP_000621655.1 or BF03_RS07890 or BF03_RS04055 or WP_001300603.1 or WP_000350265.1

28. D-Ribulokinase (RBK_D), EC 2.7.1.47
   ATP + D-ribulose => ADP + H+ + D-ribulose 5-phosphate(2-)  (cytosol)
   Genes: (BF03_RS24470 or WP_000951783.1) or (BF03_RS13100 or WP_001195587.1)

29. L-ribulokinase (L-ribulose) (RBK_L1), EC 2.7.1.16
   ATP + L-Ribulose => ADP + H+ + L-Ribulose 5-phosphate  (cytosol)
   Genes: BF03_RS24470 or WP_000951783.1

30. Xylulokinase (XYLK), EC 2.7.1.17
   ATP + D-xylulose => ADP + H+ + D-xylulose 5-phosphate(2-)  (cytosol)